Citrate cycle (TCA cycle) in Alistipes sp. CAG:268 (metagenomic species pangenome msp_0214)
Subsystem of Gut microbiome atlas model msp_0214, a genome-scale metabolic model of Alistipes sp. CAG:268 (metagenomic species pangenome msp_0214). It holds 5 reactions.
The model file names no subsystems; reactions are grouped by the subsystem or pathway that their identifiers have in BiGG, VMH, KEGG or MetaCyc, so a group may be only a fragment of its pathway.

reaction | equation | compartment | EC | gene rule | PMID
(S)-malate:NAD+ oxidoreductase | NAD + L-Malate ⇌ NADH + Oxaloacetate + H+ | cytosol | 1.1.1.37 | - | -
Pyruvate:carbon-dioxide ligase (ADP-forming) | ATP + Pyruvate + H2CO3 ⇌ ADP + Phosphate + Oxaloacetate + H+ | cytosol | 6.4.1.1 | - | -
(S)-Malate hydro-lyase | L-Malate ⇌ H2O + Fumarate | cytosol | 4.2.1.2 | - | -
Succinate:ubiquinone oxidoreductase | Succinate + Q ⇌ Fumarate + QH2 | cytosol | 1.3.5.1 | - | -
2-oxoglutarate:ferredoxin oxidoreductase (decarboxylating) | CoA + 2-Oxoglutarate + 2 Oxidizedferredoxin → CO2 + 2 H+ + Succinyl-CoA + 2 Reducedferredoxin | cytosol | 1.2.7.3 | - | -